One subsystem of Methanothermobacter_A_sp_ (MetabioinfomicsLab/Sanguineti_2025_code), a genome-scale metabolic model of an organism or community that the file does not name: 4 reactions and 11 genes.

1. ATP phosphohydrolase (protein-secreting), EC 3.6.3.14, 7.1.2.2
   H2O + ATP => H+ + ADP + Phosphate  (cytosol)
   Genes: (mca_mca_bin_63425_contig_11079_12117_10873 and (mca_mca_bin_63425_contig_129665_1159_2913 or mca_mca_bin_63425_contig_13779_2302_1274 or mca_mca_bin_63425_contig_162267_1806_775 or mca_mca_bin_63425_contig_34758_251_1981 or mca_mca_bin_63425_contig_58093_456_3149) and mca_mca_bin_63425_contig_70376_1822_95) or mca_mca_bin_63425_contig_119385_955_233 or mca_mca_bin_63425_contig_120762_233_1426 or mca_mca_bin_63425_contig_58574_409_1524
   KEGG R00086; MetaNetX MNXR96131

2. sulfate-transporting ATPase, EC 3.6.3.25, 7.3.2.3
   H2O [cytosol] + ATP [cytosol] + Sulfate [extracellular space] => H+ [cytosol] + ADP [cytosol] + Phosphate [cytosol] + Sulfate [cytosol]
   MetaNetX MNXR104655

3. ATP phosphohydrolase (taurine-importing), EC 3.6.3.36, 3.A.1.17.-
   H2O [cytosol] + ATP [cytosol] + Taurine [extracellular space] => H+ [cytosol] + ADP [cytosol] + Phosphate [cytosol] + Taurine [cytosol]
   Genes: mca_mca_bin_63425_contig_44147_3318_3971
   MetaNetX MNXR104732

4. thiosulfate transport via ABC system (periplasm), EC 3.6.3.25, 7.3.2.3
   H2O [cytosol] + ATP [cytosol] + H2S2O3 [extracellular space] => H+ [cytosol] + ADP [cytosol] + Phosphate [cytosol] + H2S2O3 [cytosol]
   MetaNetX MNXR104964

Genes: mca_mca_bin_63425_contig_11079_12117_10873, mca_mca_bin_63425_contig_129665_1159_2913, mca_mca_bin_63425_contig_13779_2302_1274, mca_mca_bin_63425_contig_162267_1806_775, mca_mca_bin_63425_contig_34758_251_1981, mca_mca_bin_63425_contig_58093_456_3149, mca_mca_bin_63425_contig_70376_1822_95, mca_mca_bin_63425_contig_119385_955_233, mca_mca_bin_63425_contig_120762_233_1426, mca_mca_bin_63425_contig_58574_409_1524, mca_mca_bin_63425_contig_44147_3318_3971

Subsystem: map00920